AGORA2 Lactobacillus gasseri SV 16A US: Folate metabolism
Organism: Lactobacillus gasseri SV 16A US
15 reactions and 14 genes.
Reactions are grouped by the subsystem they have in other AGORA2 strains.

1. 5-Formyltetrahydrofolate:L-glutamate N-formiminotransferase (5MTHFGLUNFT)
   5-formyltetrahydrofolate(2-) + L-glutamate <=> H+ + N-Formyl-L-glutamate + 5,6,7,8-Tetrahydrofolate  (cytoplasm)
   Genes: WP_003653401.1 or HMPREF5175_RS01010

2. Dihydrofolate Reductase (DHFR), EC 1.5.1.3
   7,8-Dihydrofolate + H+ + NADPH <=> NADP+ + 5,6,7,8-Tetrahydrofolate  (cytoplasm)
   Genes: 575604.3.269_12.peg

3. TetrahydrofolateL-glutamate gamma-ligase (ADP-forming) (FPGS_tm), EC 6.3.2.17
   ATP + L-glutamate + 5,6,7,8-Tetrahydrofolate => ADP + H+ + phosphate + Tetrahydrofolyl-[Glu](2)  (cytoplasm)
   Genes: 575604.3.664_11_19.peg

4. Formate-Tetrahydrofolate Ligase (FTHFL), EC 6.3.2.17
   ATP + Formate + 5,6,7,8-Tetrahydrofolate => 10-Formyltetrahydrofolate + ADP + phosphate  (cytoplasm)
   Genes: HMPREF5175_RS02285 or WP_003647287.1

5. Folylpolyglutamate Synthetase (10Fthf) (FPGS7), EC 6.3.2.17
   10-Formyltetrahydrofolate + ATP + 4 L-glutamate => 10-formyltetrahydrofolate-[Glu](5) + ADP + 3 H2O + H+ + phosphate  (cytoplasm)
   Genes: HMPREF5175_RS03295 and (HMPREF5175_RS03295 or WP_035424833.1)

6. formyltetrahydrofolate deformylase (FTHFD), EC 3.5.1.10
   10-Formyltetrahydrofolate + H2O => Formate + H+ + 5,6,7,8-Tetrahydrofolate  (cytoplasm)

7. Glutamate formiminotransferase (EC 2.1.2.5) @ Glutamate formyltransferase (GLUFORT)
   5-Formiminotetrahydrofolate + L-glutamate <=> N-Formimidoyl-L-glutamate + H+ + 5,6,7,8-Tetrahydrofolate  (cytoplasm)
   Genes: WP_003653401.1 or HMPREF5175_RS01010

8. Methenyltetrahydrofolate Cyclohydrolase (MTHFC), EC 3.5.4.9
   H2O + 5,10-Methenyltetrahydrofolate <=> 10-Formyltetrahydrofolate + H+  (cytoplasm)
   Genes: WP_003647287.1 or HMPREF5175_RS02285 or (HMPREF5175_RS00960 and HMPREF5175_RS00960)

9. alkaline phosphatase (Dihydroneopterin) (AKP1), EC 3.1.3.1
   7,8-dihydroneopterin 3-triphosphate(4-) + 3 H2O => Dihydroneopterin + 2 H+ + 3 phosphate  (cytoplasm)
   Genes: WP_003647428.1 or WP_003652062.1

10. Meso-diaminopimelate D-dehydrogenase (DAPMDH), EC 1.4.1.16
   meso-2,6-Diaminoheptanedioate + H2O + NADP+ <=> H+ + L-2-Amino-6-oxopimelate + NADPH + Ammonium  (cytoplasm)

11. dihydrofolate synthase (DHFS), EC 6.3.2.12
   ATP + Dihydropteroate + L-glutamate => ADP + 7,8-Dihydrofolate + H+ + phosphate  (cytoplasm)
   Genes: 575604.3.664_11_19.peg

12. dihydrofolate reductase (DHFOR2), EC 1.5.1.3
   7,8-Dihydrofolate + NADP+ <=> Folate + NADPH  (cytoplasm)
   Genes: HMPREF5175_RS01360

13. 5-Formethyltetrahydrofolate Cyclo-Ligase (FTHFCL), EC 6.3.3.2
   5-formyltetrahydrofolate(2-) + ATP => ADP + 5,10-Methenyltetrahydrofolate + phosphate  (cytoplasm)
   Genes: WP_035424897.1 or HMPREF5175_RS04410

14. Methylenetetrahydrofolate Dehydrogenase (NADP) (MTHFD), EC 1.5.1.5
   5,10-Methylenetetrahydrofolate + NADP+ <=> 5,10-Methenyltetrahydrofolate + NADPH  (cytoplasm)
   Genes: HMPREF5175_RS00960 and HMPREF5175_RS00960

15. methylenetetrahydrofolate reductase NADPH2 (METFR), EC 1.5.1.20
   5-Methyltetrahydrofolate + NADP+ <=> 2 H+ + 5,10-Methylenetetrahydrofolate + NADPH  (cytoplasm)

Genes: WP_003653401.1, HMPREF5175_RS01010, WP_003647428.1, WP_003652062.1, HMPREF5175_RS01360, 575604.3.269_12.peg, 575604.3.664_11_19.peg, HMPREF5175_RS03295, WP_035424833.1, WP_035424897.1, HMPREF5175_RS04410, HMPREF5175_RS02285, WP_003647287.1, HMPREF5175_RS00960